One subsystem of YL44 (AGStecher/OMM12-Resource), a genome-scale metabolic model of Akkermansia muciniphila: 12 reactions and 4 genes.

reaction | equation | compartment | EC | gene rule | PMID
Acetyl-CoA carbon-dioxide ligase | Acetyl-CoA + carboxybiotin → Malonyl-CoA + BIOT | cytosol | 2.1.3.15 | - | -
Malonyl-CoA:[acyl-carrier-protein] S-malonyltransferase | Malonyl-CoA + ACP → CoA + Malonyl-acyl-carrierprotein- | cytosol | 2.3.1.86 | QQR33138_1 or QQR33593_1 or QQR34370_1 | -
Octanoyl-[acyl-carrier protein]:malonyl-[acyl-carrier-protein] C-acyltransferase (decarboxylating) | H+ + Octanoyl-ACP + Malonyl-acyl-carrierprotein- → CO2 + 3-oxodecanoyl-acp + ACP | cytosol | 2.3.1.179, 2.3.1.41 | QQR33138_1 or QQR33465_1 or QQR34370_1 | -
acetyl-CoA:[acyl-carrier-protein] S-acetyltransferase | Acetyl-CoA + ACP ⇌ CoA + Acetyl-ACP | cytosol | 2.3.1.180 | QQR33138_1 or QQR34370_1 | -
Acyl-[acyl-carrier-protein]:malonyl-[acyl-carrier-protein] C-acyltransferase (decarboxylating) | H+ + Malonyl-acyl-carrierprotein- + Acetyl-ACP → CO2 + Acetoacetyl-ACP + ACP | cytosol | 2.3.1.179, 2.3.1.41 | QQR33138_1 or QQR33465_1 or QQR34370_1 | -
Tetradecanoyl-[acyl-carrier protein]:malonyl-[acyl-carrier-protein] C-acyltransferase (decarboxylating) | H+ + Myristoyl-ACP + Malonyl-acyl-carrierprotein- → CO2 + 3-oxohexadecanoyl-acp + ACP | cytosol | 2.3.1.179, 2.3.1.41 | QQR33138_1 or QQR33465_1 or QQR34370_1 | -
dodecanoyl-[acyl-carrier-protein]:malonyl-[acyl-carrier-protein] C-acyltransferase (decarboxylating) | H+ + Dodecanoyl-ACP + Malonyl-acyl-carrierprotein- → CO2 + 3-oxotetradecanoyl-acp + ACP | cytosol | 2.3.1.179, 2.3.1.41 | QQR33138_1 or QQR33465_1 or QQR34370_1 | -
butyryl-[acyl-carrier protein]:malonyl-[acyl-carrier-protein] C-acyltransferase (decarboxylating) | H+ + Butyryl-ACP + Malonyl-acyl-carrierprotein- → CO2 + 3-Oxohexanoyl-[acp] + ACP | cytosol | 2.3.1.179, 2.3.1.41 | QQR33138_1 or QQR33465_1 or QQR34370_1 | -
Decanoyl-[acyl-carrier protein]:malonyl-[acyl-carrier-protein] C-acyltransferase (decarboxylating) | H+ + Decanoyl-ACP + Malonyl-acyl-carrierprotein- → CO2 + 3-oxododecanoyl-acp + ACP | cytosol | 2.3.1.179, 2.3.1.41 | QQR33138_1 or QQR33465_1 or QQR34370_1 | -
hexanoyl-[acyl-carrier protein]:malonyl-[acyl-carrier-protein] C-acyltransferase (decarboxylating) | H+ + Hexanoyl-ACP + Malonyl-acyl-carrierprotein- → CO2 + 3-oxooctanoyl-acp + ACP | cytosol | 2.3.1.179, 2.3.1.41 | QQR33138_1 or QQR33465_1 or QQR34370_1 | -
beta-ketoacyl-ACP synthase (2) | H+ + Acetyl-CoA + Malonyl-acyl-carrierprotein- → CO2 + CoA + Acetoacetyl-ACP | cytosol | 2.3.1.180 | QQR34370_1 | -
Acetyl-CoA:carbon-dioxide ligase (ADP-forming) | Acetyl-CoA + Carboxybiotin-carboxyl-carrier protein → Malonyl-CoA + Holo-[carboxylase] | cytosol | 2.1.3.15 | - | -

Subsystem: fatty acid biosynthesis initiation I